One subsystem of 228574.0 (lanl/friendlyNets), a genome-scale metabolic model of Paenibacillus lactis: 23 reactions and 35 genes.
The model file names no subsystems; reactions are grouped by the subsystem or pathway that their identifiers have in BiGG, VMH, KEGG or MetaCyc, so a group may be only a fragment of its pathway.

- FAD + L-Proline <=> 1-Pyrroline-5-carboxylate + FADH2 in the cytosol. Proline dehydrogenase (EC 1.5.99.8), encoded by SJW72_RS27045 [WP_007130681.1].
- NADP + L-Proline <=> NADPH + 2 H+ + 1-Pyrroline-5-carboxylate in the cytosol. L-Proline:NADP+ 5-oxidoreductase (EC 1.5.1.2), encoded by comER [WP_007129372.1] or proC [WP_210094615.1].
- NAD + L-Proline <=> NADH + 2 H+ + 1-Pyrroline-5-carboxylate in the cytosol. L-Proline:NAD+ 5-oxidoreductase (EC 1.5.1.2), encoded by proC [WP_210094615.1].
- 2-Oxoglutarate + N-Acetylornithine <=> 2-Acetamido-5-oxopentanoate + L-Glutamate in the cytosol. N2-Acetyl-L-ornithine:2-oxoglutarate aminotransferase (EC 2.6.1.11), encoded by argD [WP_210093983.1].
- L-Glutamate + ATP => L-Glutamyl 5-phosphate + ADP in the cytosol. ATP:L-glutamate 5-phosphotransferase (EC 2.7.2.11), encoded by proB [WP_245255921.1].
- NADPH + H+ + L-Glutamyl 5-phosphate => L-Glutamate5-semialdehyde + NADP + Phosphate in the cytosol. L-glutamate-5-semialdehyde:NADP+ 5-oxidoreductase (phosphorylating) (EC 1.2.1.41), encoded by SJW72_RS17540 [WP_210094614.1].
- 2-Oxoglutarate + Ornithine <=> L-Glutamate + L-Glutamate5-semialdehyde in the cytosol. L-Ornithine:2-oxo-acid aminotransferase (EC 2.6.1.13), encoded by SJW72_RS18890 [WP_007129675.1].
- Acetyl-CoA + L-Glutamate => N-Acetyl-L-glutamate + CoA + H+ in the cytosol. Acetyl-CoA:L-glutamate N-acetyltransferase (EC 2.3.1.1), encoded by argJ [WP_210093984.1] or SJW72_RS07405 [WP_007132133.1] or SJW72_RS20095 [WP_007129385.1] or SJW72_RS02660 [WP_210094484.1] or SJW72_RS25125 [WP_007133060.1] or SJW72_RS03120 [WP_007127213.1] or SJW72_RS31010 [WP_210094013.1] or SJW72_RS03000 [WP_007127189.1] or SJW72_RS25500 [WP_007132490.1] or SJW72_RS17395 [WP_007129913.1] or SJW72_RS19350 [WP_007129529.1] or SJW72_RS31470 [WP_210093986.1] or SJW72_RS03130 [WP_144867448.1] or SJW72_RS03135 [WP_144867446.1] or SJW72_RS10225 [WP_007128561.1].
- N-Acetylornithine + L-Glutamate <=> Ornithine + N-Acetyl-L-glutamate in the cytosol. N2-Acetyl-L-ornithine:L-glutamate N-acetyltransferase (EC 2.3.1.35), encoded by argJ [WP_210093984.1].
- H2O + N-Acetylornithine <=> Acetate + Ornithine in the cytosol. N2-Acetyl-L-ornithine amidohydrolase (EC 3.5.1.14, 3.5.1.16), encoded by SJW72_RS04975 [WP_007127589.1].
- N-Acetyl-L-citrulline + H2O <=> Acetate + Citrulline in the cytosol. N-acetyl-L-citrulline amidohydrolase (EC 3.5.1.16), encoded by SJW72_RS04975 [WP_007127589.1].
- Ornithine + Carbamoylphosphate => Phosphate + H+ + Citrulline in the cytosol. Carbamoyl-phosphate:L-ornithine carbamoyltransferase (EC 2.1.3.3), encoded by argF [WP_210093982.1].
- ATP + N-Acetyl-L-glutamate <=> n-acetylglutamyl-phosphate + ADP in the cytosol. ATP:N-acetyl-L-glutamate 5-phosphotransferase (EC 2.7.2.8), encoded by argB [WP_210094168.1].
- NADPH + H+ + n-acetylglutamyl-phosphate => NADP + Phosphate + 2-Acetamido-5-oxopentanoate in the cytosol. N-acetyl-L-glutamate-5-semialdehyde:NADP+ 5-oxidoreductase (phosphrylating) (EC 1.2.1.38), encoded by argC [WP_210093985.1].
- H2O + NAD + L-Glutamate5-semialdehyde => NADH + L-Glutamate + 2 H+ in the cytosol. L-Glutamate 5-semialdehyde:NAD+ oxidoreductase (EC 1.2.1.88, 1.5.1.12), encoded by pruA [WP_144878844.1].
- L-Glutamate5-semialdehyde => H2O + H+ + 1-Pyrroline-5-carboxylate in the cytosol. L-glutamate 5-semialdehyde dehydratase (spontaneous), no gene assigned.
- 4-Guanidinobutanamide + H2O => 4-Guanidinobutanoate + NH3 in the cytosol. 4-Guanidinobutanamide amidohydrolase (EC 3.5.1.4), encoded by SJW72_RS17525 [WP_028403590.1] or SJW72_RS28275 [WP_007133140.1].
- L-Arginine + H+ => Agmatine + CO2 in the cytosol. L-arginine carboxy-lyase (agmatine-forming) (EC 4.1.1.19), encoded by SJW72_RS19260 [WP_210095536.1].
- H2O + Agmatine => Urea + Putrescine in the cytosol. Agmatine amidinohydrolase (EC 3.5.3.11), encoded by speB [WP_028406699.1].
- H2O + L-Arginine => Urea + Ornithine in the cytosol. L-Arginine amidinohydrolase (EC 3.5.3.1), encoded by WP_007132709.1 or rocF [WP_007129676.1].
- 4-Aminobutanal + H2O + NADP => GABA + NADPH + 2 H+ in the cytosol. 4-Aminobutyraldehyde:NAD+ oxidoreductase (EC 1.2.1.3), encoded by SJW72_RS01995 [WP_210094555.1].
- H2O + NAD + 4-Aminobutanal => NADH + 2 H+ + GABA in the cytosol. 4-aminobutanal:NAD+ 1-oxidoreductase (EC 1.2.1.-, 1.2.1.19, 1.2.1.3), encoded by SJW72_RS01995 [WP_210094555.1].
- Allophanate + H2O + 3 H+ => 2 CO2 + 2 NH3 in the cytosol. Urea-1-carboxylate amidohydrolase (EC 3.5.1.54), encoded by WP_210095204.1.

Subsystem: Arginine and proline metabolism